Pathway: Metabolic pathways - Pyramidobacter sp. YE332 (part 2 of 4)
KEGG pathway pyy01100
Organism: Pyramidobacter sp. YE332 (Prokaryotes > Bacteria > Synergistota > Pyramidobacter)
Genes are placed on KEGG's reference pathway by orthology. The organism may not use every step.

De novo purine biosynthesis, PRPP + glutamine => IMP (module M00048, partly present):
4. 5'-Phosphoribosyl-N-formylglycinamide <=> 2-(Formamido)-N1-(5'-phosphoribosyl)acetamidine. ATP + 5'-Phosphoribosyl-N-formylglycinamide + L-Glutamine + H2O <=> ADP + Orthophosphate + 2-(Formamido)-N1-(5'-phosphoribosyl)acetamidine + L-Glutamate (R04463, EC 6.3.5.3). Catalysed by phosphoribosylformylglycinamidine synthase subunit PurS: purS (RAH42_08585); phosphoribosylformylglycinamidine synthase subunit PurQ / glutaminase: purQ (RAH42_08590); phosphoribosylformylglycinamidine synthase subunit PurL: purL (RAH42_08595).
5. 2-(Formamido)-N1-(5'-phosphoribosyl)acetamidine <=> Aminoimidazole ribotide. ATP + 2-(Formamido)-N1-(5'-phosphoribosyl)acetamidine <=> ADP + Orthophosphate + Aminoimidazole ribotide (R04208, EC 6.3.3.1). Catalysed by phosphoribosylformylglycinamidine cyclo-ligase: purM (RAH42_08600).
6. Aminoimidazole ribotide <=> 5-Carboxyamino-1-(5-phospho-D-ribosyl)imidazole. Reaction R07404. No gene is listed for this step.
7. 5-Carboxyamino-1-(5-phospho-D-ribosyl)imidazole <=> 1-(5-Phospho-D-ribosyl)-5-amino-4-imidazolecarboxylate (R07405, EC 5.4.99.18). Catalysed by 5-(carboxyamino)imidazole ribonucleotide mutase: purE (RAH42_08620).
8. 1-(5-Phospho-D-ribosyl)-5-amino-4-imidazolecarboxylate <=> 1-(5'-Phosphoribosyl)-5-amino-4-(N-succinocarboxamide)-imidazole. ATP + 1-(5-Phospho-D-ribosyl)-5-amino-4-imidazolecarboxylate + L-Aspartate <=> ADP + Orthophosphate + 1-(5'-Phosphoribosyl)-5-amino-4-(N-succinocarboxamide)-imidazole (R04591, EC 6.3.2.6). Catalysed by phosphoribosylaminoimidazole-succinocarboxamide synthase: RAH42_01500.
9. 1-(5'-Phosphoribosyl)-5-amino-4-(N-succinocarboxamide)-imidazole <=> 1-(5'-Phosphoribosyl)-5-amino-4-imidazolecarboxamide. 1-(5'-Phosphoribosyl)-5-amino-4-(N-succinocarboxamide)-imidazole <=> Fumarate + 1-(5'-Phosphoribosyl)-5-amino-4-imidazolecarboxamide (R04559, EC 4.3.2.2). Catalysed by adenylosuccinate lyase: purB (RAH42_06055).
10. 1-(5'-Phosphoribosyl)-5-amino-4-imidazolecarboxamide <=> 1-(5'-Phosphoribosyl)-5-formamido-4-imidazolecarboxamide. 10-Formyltetrahydrofolate + 1-(5'-Phosphoribosyl)-5-amino-4-imidazolecarboxamide <=> Tetrahydrofolate + 1-(5'-Phosphoribosyl)-5-formamido-4-imidazolecarboxamide (R04560, EC 2.1.2.3). Catalysed by phosphoribosylaminoimidazolecarboxamide formyltransferase / IMP cyclohydrolase: purH (RAH42_08610).
11. 1-(5'-Phosphoribosyl)-5-formamido-4-imidazolecarboxamide <=> IMP. IMP + H2O <=> 1-(5'-Phosphoribosyl)-5-formamido-4-imidazolecarboxamide (R01127, EC 3.5.4.10). Catalysed by phosphoribosylaminoimidazolecarboxamide formyltransferase / IMP cyclohydrolase: purH.

Reductive pentose phosphate cycle (Calvin cycle) (module M00165, partly present):
1. CO2 + D-Ribulose 1,5-bisphosphate <=> 3-Phospho-D-glycerate. Reaction R00024. No gene is listed for this step.
2. 3-Phospho-D-glycerate <=> 3-Phospho-D-glyceroyl phosphate. Reaction R01512 (RAH42_09035), as in step 7 of module M00001.
3. 3-Phospho-D-glyceroyl phosphate <=> D-Glyceraldehyde 3-phosphate. Reaction R01061 (gap), as in step 6 of module M00001.
4. D-Glyceraldehyde 3-phosphate <=> Glycerone phosphate. Reaction R01015 (tpiA), as in step 5 of module M00001.
5. D-Glyceraldehyde 3-phosphate + Glycerone phosphate <=> D-Fructose 1,6-bisphosphate. Reaction R01068 (RAH42_10140), as in step 4 of module M00001.
6. D-Fructose 1,6-bisphosphate <=> D-Fructose 6-phosphate. Reaction R00762 (glpX), as in step 8 of module M00003.
7. D-Fructose 6-phosphate + D-Glyceraldehyde 3-phosphate <=> D-Erythrose 4-phosphate + D-Xylulose 5-phosphate (R01067, EC 2.2.1.1). Catalysed by transketolase: RAH42_05345.
8. D-Erythrose 4-phosphate + Glycerone phosphate <=> Sedoheptulose 1,7-bisphosphate. Sedoheptulose 1,7-bisphosphate <=> Glycerone phosphate + D-Erythrose 4-phosphate (R01829, EC 4.1.2.13). Catalysed by fructose-bisphosphate aldolase, class II: RAH42_10140.
9. From the product of step 7: D-Erythrose 4-phosphate + D-Fructose 6-phosphate <=> Sedoheptulose 7-phosphate + D-Glyceraldehyde 3-phosphate. Sedoheptulose 7-phosphate + D-Glyceraldehyde 3-phosphate <=> D-Erythrose 4-phosphate + D-Fructose 6-phosphate (R08575, EC 2.2.1.2). Catalysed by transaldolase: tal (RAH42_11845).
10. From the product of step 8: Sedoheptulose 1,7-bisphosphate <=> Sedoheptulose 7-phosphate. Reaction R01845. No gene is listed for this step.
11. Sedoheptulose 7-phosphate + D-Glyceraldehyde 3-phosphate <=> D-Ribose 5-phosphate + D-Xylulose 5-phosphate (R01641, EC 2.2.1.1). Catalysed by transketolase: RAH42_05345.
12. D-Ribose 5-phosphate <=> D-Ribulose 5-phosphate. Reaction R01056. No gene is listed for this step.
13. From the product of step 11: D-Xylulose 5-phosphate <=> D-Ribulose 5-phosphate. D-Ribulose 5-phosphate <=> D-Xylulose 5-phosphate (R01529, EC 5.1.3.1). Catalysed by ribulose-phosphate 3-epimerase: rpe (RAH42_01135).
14. D-Ribulose 5-phosphate <=> D-Ribulose 1,5-bisphosphate. Reaction R01523. No gene is listed for this step.

Lysine biosynthesis, succinyl-DAP pathway, aspartate => lysine (module M00016, partly present):
1. L-Aspartate <=> 4-Phospho-L-aspartate. ATP + L-Aspartate <=> ADP + 4-Phospho-L-aspartate (R00480, EC 2.7.2.4). Catalysed by aspartate kinase: RAH42_12640.
2. 4-Phospho-L-aspartate <=> L-Aspartate 4-semialdehyde. L-Aspartate 4-semialdehyde + Orthophosphate + NADP+ <=> 4-Phospho-L-aspartate + NADPH + H+ (R02291, EC 1.2.1.11). Catalysed by aspartate-semialdehyde dehydrogenase: RAH42_12615.
3. L-Aspartate 4-semialdehyde <=> (2S,4S)-4-Hydroxy-2,3,4,5-tetrahydrodipicolinate. L-Aspartate 4-semialdehyde + Pyruvate <=> (2S,4S)-4-Hydroxy-2,3,4,5-tetrahydrodipicolinate + H2O (R10147, EC 4.3.3.7). Catalysed by 4-hydroxy-tetrahydrodipicolinate synthase: dapA (RAH42_12625).
4. (2S,4S)-4-Hydroxy-2,3,4,5-tetrahydrodipicolinate <=> 2,3,4,5-Tetrahydrodipicolinate. 2,3,4,5-Tetrahydrodipicolinate + NAD+ + H2O <=> (2S,4S)-4-Hydroxy-2,3,4,5-tetrahydrodipicolinate + NADH + H+ (R04198, EC 1.17.1.8). Catalysed by 4-hydroxy-tetrahydrodipicolinate reductase: RAH42_12630. Alternatively: 2,3,4,5-Tetrahydrodipicolinate + NADP+ + H2O <=> (2S,4S)-4-Hydroxy-2,3,4,5-tetrahydrodipicolinate + NADPH + H+ (R04199, EC 1.17.1.8). Catalysed by 4-hydroxy-tetrahydrodipicolinate reductase: RAH42_12630.
5. 2,3,4,5-Tetrahydrodipicolinate <=> N-Succinyl-2-L-amino-6-oxoheptanedioate. Succinyl-CoA + 2,3,4,5-Tetrahydrodipicolinate + H2O <=> CoA + N-Succinyl-2-L-amino-6-oxoheptanedioate (R04365, EC 2.3.1.117). Catalysed by 2,3,4,5-tetrahydropyridine-2,6-dicarboxylate N-succinyltransferase: dapD (RAH42_12635).
6. N-Succinyl-2-L-amino-6-oxoheptanedioate <=> N-Succinyl-LL-2,6-diaminoheptanedioate. Reaction R04475. No gene is listed for this step.
7. N-Succinyl-LL-2,6-diaminoheptanedioate <=> LL-2,6-Diaminoheptanedioate. N-Succinyl-LL-2,6-diaminoheptanedioate + H2O <=> Succinate + LL-2,6-Diaminoheptanedioate (R02734, EC 3.5.1.18). Catalysed by succinyl-diaminopimelate desuccinylase: pepV (RAH42_01275).
8. LL-2,6-Diaminoheptanedioate <=> meso-2,6-Diaminoheptanedioate (R02735, EC 5.1.1.7). Catalysed by diaminopimelate epimerase: dapF (RAH42_01180).
9. meso-2,6-Diaminoheptanedioate <=> L-Lysine. meso-2,6-Diaminoheptanedioate <=> L-Lysine + CO2 (R00451, EC 4.1.1.20). Catalysed by diaminopimelate decarboxylase: lysA (RAH42_12105).

Riboflavin biosynthesis, plants and bacteria, GTP => riboflavin/FMN/FAD (module M00125, partly present):
1. GTP <=> 2,5-Diamino-6-(5-phospho-D-ribosylamino)pyrimidin-4(3H)-one. GTP + 4 H2O <=> Formate + 2,5-Diamino-6-(5-phospho-D-ribosylamino)pyrimidin-4(3H)-one + 2 Orthophosphate (R00425, EC 3.5.4.25). Catalysed by 3,4-dihydroxy 2-butanone 4-phosphate synthase / GTP cyclohydrolase II: RAH42_05000.
2. 2,5-Diamino-6-(5-phospho-D-ribosylamino)pyrimidin-4(3H)-one <=> 5-Amino-6-(5'-phosphoribosylamino)uracil. 2,5-Diamino-6-(5-phospho-D-ribosylamino)pyrimidin-4(3H)-one + H2O <=> 5-Amino-6-(5'-phosphoribosylamino)uracil + Ammonia (R03459, EC 3.5.4.26). Catalysed by diaminohydroxyphosphoribosylaminopyrimidine deaminase / 5-amino-6-(5-phosphoribosylamino)uracil reductase: ribD (RAH42_09670).
3. 5-Amino-6-(5'-phosphoribosylamino)uracil <=> 5-Amino-6-(5'-phospho-D-ribitylamino)uracil. 5-Amino-6-(5'-phospho-D-ribitylamino)uracil + NADP+ <=> 5-Amino-6-(5'-phosphoribosylamino)uracil + NADPH + H+ (R03458, EC 1.1.1.193). Catalysed by diaminohydroxyphosphoribosylaminopyrimidine deaminase / 5-amino-6-(5-phosphoribosylamino)uracil reductase: ribD.
4. 5-Amino-6-(5'-phospho-D-ribitylamino)uracil <=> 5-Amino-6-(1-D-ribitylamino)uracil. Reaction R07280. No gene is listed for this step.
5. New starting compound: D-Ribulose 5-phosphate <=> L-3,4-Dihydroxybutan-2-one 4-phosphate. D-Ribulose 5-phosphate <=> L-3,4-Dihydroxybutan-2-one 4-phosphate + Formate (R07281, EC 4.1.99.12). Catalysed by 3,4-dihydroxy 2-butanone 4-phosphate synthase / GTP cyclohydrolase II: RAH42_05000.
6. 5-Amino-6-(1-D-ribitylamino)uracil + L-3,4-Dihydroxybutan-2-one 4-phosphate <=> 6,7-Dimethyl-8-(D-ribityl)lumazine. 5-Amino-6-(1-D-ribitylamino)uracil + L-3,4-Dihydroxybutan-2-one 4-phosphate <=> 6,7-Dimethyl-8-(D-ribityl)lumazine + 2 H2O + Orthophosphate (R04457, EC 2.5.1.78). Catalysed by 6,7-dimethyl-8-ribityllumazine synthase: ribE (RAH42_09660).
7. 6,7-Dimethyl-8-(D-ribityl)lumazine <=> Riboflavin. 2 6,7-Dimethyl-8-(D-ribityl)lumazine <=> Riboflavin + 5-Amino-6-(1-D-ribitylamino)uracil (R00066, EC 2.5.1.9). Catalysed by riboflavin synthase: RAH42_09665.
8. Riboflavin <=> FMN. ATP + Riboflavin <=> ADP + FMN (R00549, EC 2.7.1.26). Catalysed by riboflavin kinase / FMN adenylyltransferase: ribF (RAH42_09525).
9. FMN <=> FAD. ATP + FMN <=> Diphosphate + FAD (R00161, EC 2.7.7.2). Catalysed by riboflavin kinase / FMN adenylyltransferase: ribF.

KDO2-lipid A biosynthesis, Raetz pathway, LpxL-LpxM type (module M00060, partly present):
1. UDP-N-acetyl-alpha-D-glucosamine <=> UDP-3-O-(3-hydroxytetradecanoyl)-N-acetylglucosamine. (3R)-3-Hydroxytetradecanoyl-[acyl-carrier protein] + UDP-N-acetyl-alpha-D-glucosamine <=> Acyl-carrier protein + UDP-3-O-(3-hydroxytetradecanoyl)-N-acetylglucosamine (R04567, EC 2.3.1.129). Catalysed by UDP-N-acetylglucosamine acyltransferase: lpxA (RAH42_05585).
2. UDP-3-O-(3-hydroxytetradecanoyl)-N-acetylglucosamine <=> UDP-3-O-(3-hydroxytetradecanoyl)-D-glucosamine. UDP-3-O-(3-hydroxytetradecanoyl)-N-acetylglucosamine + H2O <=> UDP-3-O-(3-hydroxytetradecanoyl)-D-glucosamine + Acetate (R04587, EC 3.5.1.108). Catalysed by UDP-3-O-[3-hydroxymyristoyl] N-acetylglucosamine deacetylase: lpxC (RAH42_05595).
3. UDP-3-O-(3-hydroxytetradecanoyl)-D-glucosamine <=> UDP-2,3-bis(3-hydroxytetradecanoyl)glucosamine. UDP-3-O-(3-hydroxytetradecanoyl)-D-glucosamine + (3R)-3-Hydroxytetradecanoyl-[acyl-carrier protein] <=> UDP-2,3-bis(3-hydroxytetradecanoyl)glucosamine + Acyl-carrier protein (R04550, EC 2.3.1.191). Catalysed by UDP-3-O-[3-hydroxymyristoyl] glucosamine N-acyltransferase: lpxD (RAH42_05600).
4. UDP-2,3-bis(3-hydroxytetradecanoyl)glucosamine <=> Lipid X. UDP-2,3-bis(3-hydroxytetradecanoyl)glucosamine + H2O <=> UMP + Lipid X (R04549, EC 3.6.1.54). Catalysed by UDP-2,3-diacylglucosamine hydrolase: lpxI (RAH42_05570).
5. UDP-2,3-bis(3-hydroxytetradecanoyl)glucosamine + Lipid X <=> Lipid A disaccharide. UDP-2,3-bis(3-hydroxytetradecanoyl)glucosamine + Lipid X <=> UDP + Lipid A disaccharide (R04606, EC 2.4.1.182). Catalysed by lipid-A-disaccharide synthase: RAH42_05565.
6. Lipid A disaccharide <=> 2,3,2'3'-Tetrakis(3-hydroxytetradecanoyl)-D-glucosaminyl-1,6-beta-D-glucosamine 1,4'-bisphosphate. Reaction R04657. No gene is listed for this step.
7. 2,3,2'3'-Tetrakis(3-hydroxytetradecanoyl)-D-glucosaminyl-1,6-beta-D-glucosamine 1,4'-bisphosphate <=> 3-Deoxy-D-manno-octulosonyl-lipid IV(A). 2,3,2'3'-Tetrakis(3-hydroxytetradecanoyl)-D-glucosaminyl-1,6-beta-D-glucosamine 1,4'-bisphosphate + CMP-3-deoxy-D-manno-octulosonate <=> 3-Deoxy-D-manno-octulosonyl-lipid IV(A) + CMP (R04658, EC 2.4.99.12). Catalysed by 3-deoxy-D-manno-octulosonic-acid transferase: RAH42_05535.
8. 3-Deoxy-D-manno-octulosonyl-lipid IV(A) <=> KDO2-lipid IVA. 3-Deoxy-D-manno-octulosonyl-lipid IV(A) + CMP-3-deoxy-D-manno-octulosonate <=> KDO2-lipid IVA + CMP (R05074, EC 2.4.99.13). Catalysed by 3-deoxy-D-manno-octulosonic-acid transferase: RAH42_05535.
9. KDO2-lipid IVA <=> Lauroyl-KDO2-lipid IV(A). Dodecanoyl-[acyl-carrier protein] + KDO2-lipid IVA <=> Lauroyl-KDO2-lipid IV(A) + Acyl-carrier protein (R05146, EC 2.3.1.241). Catalysed by Kdo2-lipid IVA lauroyltransferase/acyltransferase: RAH42_05930, RAH42_09395.
10. Lauroyl-KDO2-lipid IV(A) <=> KDO2-lipid A. Reaction R05075. No gene is listed for this step.

Citrate cycle (TCA cycle, Krebs cycle) (module M00009, partly present):
1. Acetyl-CoA + Oxaloacetate <=> Citrate. Reaction R00351. No gene is listed for this step.
2. Citrate <=> Isocitrate. Citrate <=> cis-Aconitate + H2O (R01325, EC 4.2.1.3). Catalysed by aconitate hydratase: RAH42_12470. Then: Isocitrate <=> cis-Aconitate + H2O (R01900, EC 4.2.1.3). Catalysed by aconitate hydratase: RAH42_12470. Alternatively: Citrate <=> Isocitrate (R01324, EC 4.2.1.3). Catalysed by aconitate hydratase: RAH42_12470.
3. Isocitrate <=> 2-Oxoglutarate. Reaction R01899 then R00268 or R00267 or R00709. No gene is listed for this step.
4. 2-Oxoglutarate + Enzyme N6-(lipoyl)lysine => [Dihydrolipoyllysine-residue succinyltransferase] S-succinyldihydrolipoyllysine. Reaction R00621 then R03316 or R01700. No gene is listed for this step.
5. [Dihydrolipoyllysine-residue succinyltransferase] S-succinyldihydrolipoyllysine => Succinyl-CoA + Enzyme N6-(dihydrolipoyl)lysine. Reaction R02570. No gene is listed for this step.
6. Enzyme N6-(dihydrolipoyl)lysine <=> Enzyme N6-(lipoyl)lysine. Reaction R07618 (RAH42_02125, lpdA), as in step 4 of module M00307.
  Alternative to steps 4-5: 2-Oxoglutarate <=> Succinyl-CoA. 2 Reduced ferredoxin + Succinyl-CoA + CO2 + 2 H+ <=> 2 Oxidized ferredoxin + 2-Oxoglutarate + CoA (R01197, EC 1.2.7.11, 1.2.7.3). Catalysed by 2-oxoglutarate/2-oxoacid ferredoxin oxidoreductase subunit alpha: vorB, RAH42_08075; 2-oxoglutarate/2-oxoacid ferredoxin oxidoreductase subunit beta: RAH42_05640, RAH42_08070; 2-oxoglutarate ferredoxin oxidoreductase subunit delta: RAH42_05650, RAH42_08080; 2-oxoglutarate ferredoxin oxidoreductase subunit gamma: RAH42_05630, RAH42_08065.
7. Succinyl-CoA <=> Succinate. Succinyl-CoA + Acetate <=> Acetyl-CoA + Succinate (R10343, EC 2.8.3.18). Catalysed by succinyl-CoA:acetate CoA-transferase: RAH42_01770.
8. Succinate <=> Fumarate. Quinone + Succinate <=> Hydroquinone + Fumarate (R02164, EC 1.3.5.1). Catalysed by succinate dehydrogenase flavoprotein subunit: RAH42_04490; succinate dehydrogenase iron-sulfur subunit: RAH42_04485.
9. Fumarate <=> (S)-Malate. (S)-Malate <=> Fumarate + H2O (R01082, EC 4.2.1.2). Catalysed by fumarate hydratase, class II: fumC (RAH42_09955).
10. (S)-Malate <=> Oxaloacetate. Reaction R00342 or R00361. No gene is listed for this step.

C5 isoprenoid biosynthesis, non-mevalonate pathway (module M00096, partly present):
1. D-Glyceraldehyde 3-phosphate + Pyruvate <=> 1-Deoxy-D-xylulose 5-phosphate. Pyruvate + D-Glyceraldehyde 3-phosphate <=> 1-Deoxy-D-xylulose 5-phosphate + CO2 (R05636, EC 2.2.1.7). Catalysed by 1-deoxy-D-xylulose-5-phosphate synthase: dxs (RAH42_06495).
2. 1-Deoxy-D-xylulose 5-phosphate <=> 2-C-Methyl-D-erythritol 4-phosphate. 2-C-Methyl-D-erythritol 4-phosphate + NADP+ <=> 1-Deoxy-D-xylulose 5-phosphate + NADPH + H+ (R05688, EC 1.1.1.267). Catalysed by 1-deoxy-D-xylulose-5-phosphate reductoisomerase: RAH42_06580.
3. 2-C-Methyl-D-erythritol 4-phosphate <=> 4-(Cytidine 5'-diphospho)-2-C-methyl-D-erythritol. 2-C-Methyl-D-erythritol 4-phosphate + CTP <=> 4-(Cytidine 5'-diphospho)-2-C-methyl-D-erythritol + Diphosphate (R05633, EC 2.7.7.60). Catalysed by 2-C-methyl-D-erythritol 4-phosphate cytidylyltransferase / 2-C-methyl-D-erythritol 2,4-cyclodiphosphate synthase: ispF (RAH42_09575).
4. 4-(Cytidine 5'-diphospho)-2-C-methyl-D-erythritol <=> 2-Phospho-4-(cytidine 5'-diphospho)-2-C-methyl-D-erythritol. 4-(Cytidine 5'-diphospho)-2-C-methyl-D-erythritol + ATP <=> 2-Phospho-4-(cytidine 5'-diphospho)-2-C-methyl-D-erythritol + ADP (R05634, EC 2.7.1.148). Catalysed by 4-diphosphocytidyl-2-C-methyl-D-erythritol kinase: RAH42_08545.
5. 2-Phospho-4-(cytidine 5'-diphospho)-2-C-methyl-D-erythritol <=> 2-C-Methyl-D-erythritol 2,4-cyclodiphosphate. 2-Phospho-4-(cytidine 5'-diphospho)-2-C-methyl-D-erythritol <=> 2-C-Methyl-D-erythritol 2,4-cyclodiphosphate + CMP (R05637, EC 4.6.1.12). Catalysed by 2-C-methyl-D-erythritol 4-phosphate cytidylyltransferase / 2-C-methyl-D-erythritol 2,4-cyclodiphosphate synthase: ispF.
6. 2-C-Methyl-D-erythritol 2,4-cyclodiphosphate <=> 1-Hydroxy-2-methyl-2-butenyl 4-diphosphate. 2-C-Methyl-D-erythritol 2,4-cyclodiphosphate + 2 Reduced ferredoxin <=> 1-Hydroxy-2-methyl-2-butenyl 4-diphosphate + H2O + 2 Oxidized ferredoxin (R08689, EC 1.17.7.1). Catalysed by (E)-4-hydroxy-3-methylbut-2-enyl-diphosphate synthase: ispG (RAH42_06570). Alternatively: 1-Hydroxy-2-methyl-2-butenyl 4-diphosphate + H2O + Oxidized flavodoxin <=> 2-C-Methyl-D-erythritol 2,4-cyclodiphosphate + Reduced flavodoxin (R10859, EC 1.17.7.3). Catalysed by (E)-4-hydroxy-3-methylbut-2-enyl-diphosphate synthase: ispG.
7. 1-Hydroxy-2-methyl-2-butenyl 4-diphosphate <=> Isopentenyl diphosphate. 1-Hydroxy-2-methyl-2-butenyl 4-diphosphate + 2 Reduced ferredoxin + 2 H+ <=> Isopentenyl diphosphate + 2 Oxidized ferredoxin + H2O (R05884, EC 1.17.7.4). Catalysed by 4-hydroxy-3-methylbut-2-en-1-yl diphosphate reductase: ispH (RAH42_06965).
8. Isopentenyl diphosphate <=> Dimethylallyl diphosphate. Reaction R01123. No gene is listed for this step.

Cobalamin biosynthesis, aerobic, uroporphyrinogen III => precorrin 2 => cobyrinate a,c-diamide (module M00925, partly present):
1. Uroporphyrinogen III <=> Precorrin 2. Reaction R03194 (cobA), as in step 1 of module M00924.
2. Precorrin 2 <=> Precorrin 3A. S-Adenosyl-L-methionine + Precorrin 2 <=> S-Adenosyl-L-homocysteine + Precorrin 3A + H+ (R03948, EC 2.1.1.130). Catalysed by precorrin-2/cobalt-factor-2 C20-methyltransferase: RAH42_10465.
3. Precorrin 3A <=> Precorrin 3B. Reaction R05217. No gene is listed for this step.
4. Precorrin 3B <=> Precorrin 4. S-Adenosyl-L-methionine + Precorrin 3B <=> S-Adenosyl-L-homocysteine + Precorrin 4 (R05180, EC 2.1.1.131). Catalysed by precorrin-3B C17-methyltransferase / cobalt-factor III methyltransferase: cobJ.
5. Precorrin 4 <=> Precorrin 5. S-Adenosyl-L-methionine + Precorrin 4 <=> S-Adenosyl-L-homocysteine + Precorrin 5 (R05181, EC 2.1.1.133). Catalysed by precorrin-4/cobalt-precorrin-4 C11-methyltransferase: cobM.
6. Precorrin 5 <=> Precorrin 6X. Reaction R05219. No gene is listed for this step.
7. Precorrin 6X <=> Precorrin 6Y. Precorrin 6Y + NADP+ <=> Precorrin 6X + NADPH + H+ (R05150, EC 1.3.1.54). Catalysed by precorrin-6A/cobalt-precorrin-6A reductase: cobK.
8. Precorrin 6Y <=> Precorrin 8X. 2 S-Adenosyl-L-methionine + Precorrin 6Y <=> 2 S-Adenosyl-L-homocysteine + Precorrin 8X + CO2 (R05149, EC 2.1.1.132). Catalysed by precorrin-6B C5,15-methyltransferase / cobalt-precorrin-6B C5,C15-methyltransferase: cbiE.
9. Precorrin 8X <=> Hydrogenobyrinate (R05177, EC 5.4.99.61). Catalysed by precorrin-8X/cobalt-precorrin-8 methylmutase: RAH42_10455.
10. Hydrogenobyrinate <=> Hydrogenobyrinate a,c diamide. Hydrogenobyrinate + 2 L-Glutamine + 2 ATP + 2 H2O <=> Hydrogenobyrinate a,c diamide + 2 Orthophosphate + 2 L-Glutamate + 2 ADP (R05224, EC 6.3.5.9). Catalysed by cobyrinic acid a,c-diamide synthase: RAH42_10405.
11. Hydrogenobyrinate a,c diamide <=> Cob(II)yrinate a,c diamide. Reaction R05227. No gene is listed for this step.

De novo pyrimidine biosynthesis, glutamine (+ PRPP) => UMP (module M00051, partly present):
1. L-Glutamine <=> Carbamoyl phosphate. 2 ATP + L-Glutamine + HCO3- + H2O <=> 2 ADP + Orthophosphate + L-Glutamate + Carbamoyl phosphate (R00575, EC 6.3.5.5). Catalysed by carbamoyl-phosphate synthase large subunit: carB (RAH42_04870); carbamoyl-phosphate synthase small subunit: RAH42_04865.
2. Carbamoyl phosphate <=> N-Carbamoyl-L-aspartate. Carbamoyl phosphate + L-Aspartate <=> Orthophosphate + N-Carbamoyl-L-aspartate (R01397, EC 2.1.3.2). Catalysed by aspartate carbamoyltransferase catalytic subunit: RAH42_04855.
3. N-Carbamoyl-L-aspartate <=> (S)-Dihydroorotate. (S)-Dihydroorotate + H2O <=> N-Carbamoyl-L-aspartate (R01993, EC 3.5.2.3). Catalysed by dihydroorotase: RAH42_00755, RAH42_01845, RAH42_02775, RAH42_02955, RAH42_04860.
4. (S)-Dihydroorotate <=> Orotate. (S)-Dihydroorotate + NAD+ <=> Orotate + H+ + NADH (R01869, EC 1.3.1.14). Catalysed by dihydroorotate dehydrogenase electron transfer subunit: RAH42_02780; dihydroorotate dehydrogenase (NAD+) catalytic subunit: RAH42_02785.
5. Orotate + 5-Phospho-alpha-D-ribose 1-diphosphate <=> Orotidine 5'-phosphate. Orotidine 5'-phosphate + Diphosphate <=> Orotate + 5-Phospho-alpha-D-ribose 1-diphosphate (R01870, EC 2.4.2.10). Catalysed by orotate phosphoribosyltransferase: pyrE (RAH42_02795).
6. Orotidine 5'-phosphate <=> UMP. Orotidine 5'-phosphate <=> UMP + CO2 (R00965, EC 4.1.1.23). Catalysed by orotidine-5'-phosphate decarboxylase: pyrF (RAH42_02790).

Pimeloyl-ACP biosynthesis, BioC-BioH pathway, malonyl-ACP => pimeloyl-ACP (module M00572, partly present):
1. Malonyl-[acyl-carrier protein] <=> Malonyl-[acp] methyl ester. Reaction R09543. No gene is listed for this step.
2. Malonyl-[acp] methyl ester <=> 3-Ketoglutaryl-[acp] methyl ester. Malonyl-[acp] methyl ester + Malonyl-[acyl-carrier protein] <=> 3-Ketoglutaryl-[acp] methyl ester + CO2 + Acyl-carrier protein (R10115, EC 2.3.1.179). Catalysed by 3-oxoacyl-[acyl-carrier-protein] synthase II: fabF.
3. 3-Ketoglutaryl-[acp] methyl ester <=> 3-Hydroxyglutaryl-[acp] methyl ester. 3-Ketoglutaryl-[acp] methyl ester + NADPH + H+ <=> 3-Hydroxyglutaryl-[acp] methyl ester + NADP+ (R10116, EC 1.1.1.100). Catalysed by 3-oxoacyl-[acyl-carrier protein] reductase: fabG.
4. 3-Hydroxyglutaryl-[acp] methyl ester <=> Enoylglutaryl-[acp] methyl ester. 3-Hydroxyglutaryl-[acp] methyl ester <=> Enoylglutaryl-[acp] methyl ester + H2O (R10117, EC 4.2.1.59). Catalysed by 3-hydroxyacyl-[acyl-carrier-protein] dehydratase: fabZ.
5. Enoylglutaryl-[acp] methyl ester <=> Glutaryl-[acp] methyl ester. Reaction R10118. No gene is listed for this step.
6. Glutaryl-[acp] methyl ester <=> 3-Ketopimeloyl-[acp] methyl ester. Glutaryl-[acp] methyl ester + Malonyl-[acyl-carrier protein] <=> 3-Ketopimeloyl-[acp] methyl ester + CO2 + Acyl-carrier protein (R10119, EC 2.3.1.179). Catalysed by 3-oxoacyl-[acyl-carrier-protein] synthase II: fabF.
7. 3-Ketopimeloyl-[acp] methyl ester <=> 3-Hydroxypimeloyl-[acp] methyl ester. 3-Ketopimeloyl-[acp] methyl ester + NADPH + H+ <=> 3-Hydroxypimeloyl-[acp] methyl ester + NADP+ (R10120, EC 1.1.1.100). Catalysed by 3-oxoacyl-[acyl-carrier protein] reductase: fabG.
8. 3-Hydroxypimeloyl-[acp] methyl ester <=> Enoylpimeloyl-[acp] methyl ester. 3-Hydroxypimeloyl-[acp] methyl ester <=> Enoylpimeloyl-[acp] methyl ester + H2O (R10121, EC 4.2.1.59). Catalysed by 3-hydroxyacyl-[acyl-carrier-protein] dehydratase: fabZ.
9. Enoylpimeloyl-[acp] methyl ester <=> Pimeloyl-[acyl-carrier protein] methyl ester. Reaction R10122. No gene is listed for this step.
10. Pimeloyl-[acyl-carrier protein] methyl ester <=> Pimeloyl-[acyl-carrier protein]. Reaction R09725. No gene is listed for this step.

Heme biosynthesis, plants and bacteria, glutamate => heme (module M00121, partly present):
1. L-Glutamate <=> L-Glutamyl-tRNA(Glu). tRNA(Glu) + L-Glutamate + ATP <=> L-Glutamyl-tRNA(Glu) + Diphosphate + AMP (R05578, EC 6.1.1.17). Catalysed by glutamyl-tRNA synthetase: gltX (RAH42_06725).
2. L-Glutamyl-tRNA(Glu) <=> (S)-4-Amino-5-oxopentanoate. Reaction R04109. No gene is listed for this step.
3. (S)-4-Amino-5-oxopentanoate <=> 5-Aminolevulinate. Reaction R02272. No gene is listed for this step.
4. 5-Aminolevulinate <=> Porphobilinogen. 2 5-Aminolevulinate <=> Porphobilinogen + 2 H2O (R00036, EC 4.2.1.24). Catalysed by porphobilinogen synthase: hemB (RAH42_10410).
5. Porphobilinogen <=> Hydroxymethylbilane. 4 Porphobilinogen + H2O <=> Hydroxymethylbilane + 4 Ammonia (R00084, EC 2.5.1.61). Catalysed by hydroxymethylbilane synthase: hemC (RAH42_10420).
6. Hydroxymethylbilane <=> Uroporphyrinogen III. Hydroxymethylbilane <=> Uroporphyrinogen III + H2O (R03165, EC 4.2.1.75). Catalysed by uroporphyrinogen III methyltransferase / synthase: cobA.
7. Uroporphyrinogen III <=> Coproporphyrinogen III. Uroporphyrinogen III <=> Coproporphyrinogen III + 4 CO2 (R03197, EC 4.1.1.37). Catalysed by uroporphyrinogen decarboxylase: RAH42_04320.
8. Coproporphyrinogen III <=> Protoporphyrinogen IX. Reaction R03220 or R06895. No gene is listed for this step.
9. Protoporphyrinogen IX <=> Protoporphyrin. Reaction R03222 or R09489 or R12605. No gene is listed for this step.
10. Protoporphyrin <=> Heme. Reaction R00310. No gene is listed for this step.

Shikimate pathway, phosphoenolpyruvate + erythrose-4P => chorismate (module M00022, partly present):
1. Phosphoenolpyruvate + D-Erythrose 4-phosphate <=> 2-Dehydro-3-deoxy-D-arabino-heptonate 7-phosphate. Phosphoenolpyruvate + D-Erythrose 4-phosphate + H2O <=> 2-Dehydro-3-deoxy-D-arabino-heptonate 7-phosphate + Orthophosphate (R01826, EC 2.5.1.54). Catalysed by 3-deoxy-7-phosphoheptulonate synthase: aroF (RAH42_01430).
2. 2-Dehydro-3-deoxy-D-arabino-heptonate 7-phosphate <=> 3-Dehydroquinate. 2-Dehydro-3-deoxy-D-arabino-heptonate 7-phosphate <=> 3-Dehydroquinate + Orthophosphate (R03083, EC 4.2.3.4). Catalysed by 3-dehydroquinate synthase: aroB (RAH42_01420).
3. 3-Dehydroquinate <=> 3-Dehydroshikimate. 3-Dehydroquinate <=> 3-Dehydroshikimate + H2O (R03084, EC 4.2.1.10). Catalysed by 3-dehydroquinate dehydratase II: aroQ (RAH42_01390).
4. 3-Dehydroshikimate <=> Shikimate. Reaction R02413. No gene is listed for this step.
5. Shikimate <=> Shikimate 3-phosphate. Reaction R02412. No gene is listed for this step.
6. Shikimate 3-phosphate <=> 5-O-(1-Carboxyvinyl)-3-phosphoshikimate. Reaction R03460. No gene is listed for this step.
7. 5-O-(1-Carboxyvinyl)-3-phosphoshikimate <=> Chorismate. 5-O-(1-Carboxyvinyl)-3-phosphoshikimate <=> Chorismate + Orthophosphate (R01714, EC 4.2.3.5). Catalysed by chorismate synthase: aroC (RAH42_01405).

Pyrimidine degradation, uracil => beta-alanine, thymine => 3-aminoisobutanoate (module M00046, partly present):
1. Uracil <=> 5,6-Dihydrouracil. Reaction R00978 or R00977. No gene is listed for this step.
2. 5,6-Dihydrouracil <=> 3-Ureidopropionate. 5,6-Dihydrouracil + H2O <=> 3-Ureidopropionate (R02269, EC 3.5.2.2). Catalysed by dihydropyrimidinase: RAH42_01875.
3. 3-Ureidopropionate <=> beta-Alanine. 3-Ureidopropionate + H2O <=> beta-Alanine + CO2 + Ammonia (R00905, EC 3.5.1.6). Catalysed by beta-ureidopropionase / N-carbamoyl-L-amino-acid hydrolase: RAH42_02770.
4. New starting compound: Thymine <=> (R)-5,6-Dihydrothymine. Reaction R01415 or R11026. No gene is listed for this step.
5. (R)-5,6-Dihydrothymine <=> (R)-3-Ureidoisobutyrate. (R)-5,6-Dihydrothymine + H2O <=> (R)-3-Ureidoisobutyrate (R03055, EC 3.5.2.2). Catalysed by dihydropyrimidinase: RAH42_01875.
6. (R)-3-Ureidoisobutyrate <=> (R)-3-Amino-2-methylpropanoate. (R)-3-Ureidoisobutyrate + H2O <=> (R)-3-Amino-2-methylpropanoate + CO2 + Ammonia (R04666, EC 3.5.1.6). Catalysed by beta-ureidopropionase / N-carbamoyl-L-amino-acid hydrolase: RAH42_02770.

Guanine ribonucleotide biosynthesis, IMP => GDP,GTP (module M00050, partly present):
1. IMP <=> Xanthosine 5'-phosphate. IMP + NAD+ + H2O <=> Xanthosine 5'-phosphate + NADH + H+ (R01130, EC 1.1.1.205). Catalysed by IMP dehydrogenase: RAH42_11535.
2. Xanthosine 5'-phosphate <=> GMP. ATP + Xanthosine 5'-phosphate + Ammonia <=> AMP + Diphosphate + GMP (R01230, EC 6.3.5.2). Catalysed by GMP synthase (glutamine-hydrolysing): guaA (RAH42_11385). Alternatively: ATP + Xanthosine 5'-phosphate + L-Glutamine + H2O <=> AMP + Diphosphate + GMP + L-Glutamate (R01231, EC 6.3.5.2). Catalysed by GMP synthase (glutamine-hydrolysing): guaA.
3. GMP <=> GDP. ATP + GMP <=> ADP + GDP (R00332, EC 2.7.4.8). Catalysed by guanylate kinase: gmk (RAH42_06000).
4. GDP <=> GTP. Reaction R00330. No gene is listed for this step.

ADP-LDmanHep biosynthesis, sedoheptulose-7P => ADP-LDmanHep (module M00064, partly present):
1. Sedoheptulose 7-phosphate <=> D-glycero-beta-D-manno-Heptose 7-phosphate (R05645, EC 5.3.1.28). Catalysed by D-sedoheptulose 7-phosphate isomerase: gmhA (RAH42_05460).
2. D-glycero-beta-D-manno-Heptose 7-phosphate <=> D-glycero-beta-D-manno-Heptose 1,7-bisphosphate. ATP + D-glycero-beta-D-manno-Heptose 7-phosphate <=> ADP + D-glycero-beta-D-manno-Heptose 1,7-bisphosphate (R05646, EC 2.7.1.167). Catalysed by D-beta-D-heptose 7-phosphate kinase / D-beta-D-heptose 1-phosphate adenosyltransferase: rfaE2 (RAH42_05470).
3. D-glycero-beta-D-manno-Heptose 1,7-bisphosphate <=> D-glycero-beta-D-manno-Heptose 1-phosphate. D-glycero-beta-D-manno-Heptose 1,7-bisphosphate + H2O <=> D-glycero-beta-D-manno-Heptose 1-phosphate + Orthophosphate (R05647, EC 3.1.3.82). Catalysed by D-glycero-D-manno-heptose 1,7-bisphosphate phosphatase: RAH42_05465.
4. D-glycero-beta-D-manno-Heptose 1-phosphate <=> ADP-D-glycero-beta-D-manno-heptose. ATP + D-glycero-beta-D-manno-Heptose 1-phosphate <=> Diphosphate + ADP-D-glycero-beta-D-manno-heptose (R05644, EC 2.7.7.70). Catalysed by D-beta-D-heptose 7-phosphate kinase / D-beta-D-heptose 1-phosphate adenosyltransferase: rfaE2.
5. ADP-D-glycero-beta-D-manno-heptose <=> ADP-L-glycero-beta-D-manno-heptose. Reaction R05176. No gene is listed for this step.

Pyrimidine deoxyribonucleotide biosynthesis, UDP => dTTP (module M00938, partly present):
1. UDP <=> dUDP. dUDP + Thioredoxin disulfide + H2O <=> Thioredoxin + UDP (R02018, EC 1.17.4.1). Catalysed by ribonucleoside-diphosphate reductase alpha chain: RAH42_07705.
2. dUDP <=> dUTP. Reaction R02331. No gene is listed for this step.
3. dUTP <=> dUMP. dUTP + H2O <=> dUMP + Diphosphate (R02100, EC 3.6.1.23). Catalysed by dUTP diphosphatase: dut (RAH42_06450).
4. dUMP <=> dTMP. 5,10-Methylenetetrahydrofolate + dUMP + NADPH + H+ <=> Tetrahydrofolate + dTMP + NADP+ (R06613, EC 2.1.1.148). Catalysed by thymidylate synthase (FAD): thyX (RAH42_03460).
5. dTMP <=> dTDP. ATP + dTMP <=> ADP + dTDP (R02094, EC 2.7.4.9). Catalysed by dTMP kinase: tmk (RAH42_06075).
6. dTDP <=> dTTP. Reaction R02093. No gene is listed for this step.

Adenine ribonucleotide degradation, AMP => Urate (module M00958, partly present):
1. AMP <=> IMP. Reaction R00181. No gene is listed for this step.
2. IMP <=> Inosine. IMP + H2O <=> Inosine + Orthophosphate (R01126, EC 3.1.3.5). Catalysed by 5'-nucleotidase / UDP-sugar diphosphatase: RAH42_07360.
3. From the substrate of step 1: AMP <=> Adenosine. AMP + H2O <=> Adenosine + Orthophosphate (R00183, EC 3.1.3.5). Catalysed by 5'-nucleotidase / UDP-sugar diphosphatase: RAH42_07360.
4. Adenosine <=> Inosine. Adenosine + H2O <=> Inosine + Ammonia (R01560, EC 3.5.4.4). Catalysed by purine-nucleoside/S-methyl-5'-thioadenosine phosphorylase / adenosine deaminase: RAH42_06650.
5. Inosine <=> Hypoxanthine. Inosine + Orthophosphate <=> Hypoxanthine + alpha-D-Ribose 1-phosphate (R01863, EC 2.4.2.1). Catalysed by purine-nucleoside phosphorylase: RAH42_06935; purine-nucleoside/S-methyl-5'-thioadenosine phosphorylase / adenosine deaminase: RAH42_06650.
6. Hypoxanthine <=> Xanthine. Reaction R01768 or R01769. No gene is listed for this step.
7. Xanthine <=> Urate. Reaction R02103 or R02107. No gene is listed for this step.

Tyrosine biosynthesis, chorismate => HPP => tyrosine (module M00025, partly present):
1. Chorismate <=> Prephenate (R01715, EC 5.4.99.5). Catalysed by chorismate mutase / prephenate dehydratase: RAH42_01400.
2. Prephenate <=> 3-(4-Hydroxyphenyl)pyruvate. Prephenate + NAD+ <=> 3-(4-Hydroxyphenyl)pyruvate + CO2 + NADH + H+ (R01728, EC 1.3.1.12). Catalysed by prephenate dehydrogenase: RAH42_01425.
3. 3-(4-Hydroxyphenyl)pyruvate <=> L-Tyrosine. L-Tyrosine + 2-Oxoglutarate <=> 3-(4-Hydroxyphenyl)pyruvate + L-Glutamate (R00734, EC 2.6.1.1, 2.6.1.9). Catalysed by aspartate aminotransferase: RAH42_00435, RAH42_02875, RAH42_03685, RAH42_07545; histidinol-phosphate aminotransferase: hisC.

C10-C20 isoprenoid biosynthesis, bacteria (module M00364, partly present):
1. Dimethylallyl diphosphate + Isopentenyl diphosphate <=> Geranyl diphosphate. Dimethylallyl diphosphate + Isopentenyl diphosphate <=> Diphosphate + Geranyl diphosphate (R01658, EC 2.5.1.1). Catalysed by geranylgeranyl diphosphate synthase, type II: RAH42_06500.
2. Geranyl diphosphate + Isopentenyl diphosphate <=> trans,trans-Farnesyl diphosphate. Geranyl diphosphate + Isopentenyl diphosphate <=> Diphosphate + trans,trans-Farnesyl diphosphate (R02003, EC 2.5.1.10). Catalysed by geranylgeranyl diphosphate synthase, type II: RAH42_06500.
3. trans,trans-Farnesyl diphosphate + Isopentenyl diphosphate <=> Geranylgeranyl diphosphate. trans,trans-Farnesyl diphosphate + Isopentenyl diphosphate <=> Diphosphate + Geranylgeranyl diphosphate (R02061, EC 2.5.1.29). Catalysed by geranylgeranyl diphosphate synthase, type II: RAH42_06500.

Adenine ribonucleotide biosynthesis, IMP => ADP,ATP (module M00049, partly present):
1. IMP <=> N6-(1,2-Dicarboxyethyl)-AMP. GTP + IMP + L-Aspartate <=> GDP + Orthophosphate + N6-(1,2-Dicarboxyethyl)-AMP (R01135, EC 6.3.4.4). Catalysed by adenylosuccinate synthase: RAH42_08625.
2. N6-(1,2-Dicarboxyethyl)-AMP <=> AMP. N6-(1,2-Dicarboxyethyl)-AMP <=> Fumarate + AMP (R01083, EC 4.3.2.2). Catalysed by adenylosuccinate lyase: purB.
3. AMP <=> ADP. ATP + AMP <=> 2 ADP (R00127, EC 2.7.4.3). Catalysed by adenylate kinase: RAH42_04150.
4. ADP <=> ATP. Reaction R00331. No gene is listed for this step.

Pyrimidine ribonucleotide biosynthesis, UMP => UDP/UTP,CDP/CTP (module M00052, partly present):
1. UMP <=> UDP. ATP + UMP <=> ADP + UDP (R00158, EC 2.7.4.22). Catalysed by uridylate kinase: pyrH (RAH42_07565).
2. UDP <=> UTP. Reaction R00156. No gene is listed for this step.
